blankName (saracardoso/Metabolic_Models): Sulfur metabolism
Organism: Homo sapiens
8 reactions and 7 genes.

1. MAR03861, EC 2.6.1.1
   3-sulfinoalanine + AKG + H+ -> 3-sulfinylpyruvic acid + glutamate  (cytosol)
   Genes: GOT1

2. MAR03851
   3-sulfinylpyruvic acid + H2O -> H+ + pyruvate + sulfite  (cytosol)

3. MAR03866
   3-sulfinylpyruvic acid + H2O -> H+ + pyruvate + sulfite  (mitochondria)

4. MAR03915, EC 2.1.1.8
   SAM + THF -> 5-methyl-THF + SAH  (cytosol)
   Genes: HNMT

5. MAR04084, EC 3.1.3.7
   H2O + PAP -> AMP + Pi  (cytosol)
   Genes: BPNT2 or BPNT1
   Evidence: PMID 10224133

6. MAR04187, EC 3.1.3.7
   H2O + PAPS -> adenylyl sulfate + Pi  (cytosol)
   Genes: BPNT2 or BPNT1
   Evidence: PMID 10224133

7. MAR04701, EC 1.5.8.4
   dimethylglycine + H+ + SAH -> SAM + sarcosine  (cytosol)
   Genes: SARDH or DMGDH

8. MAR04840, EC 1.1.1.50
   H2O + H2S2O3 -> 2 H+ + H2S + sulfate  (cytosol)
   Genes: AKR1C4